One subsystem of Model Exported from COBRA Toolbox (emilpaulitz/PCM), a genome-scale metabolic model of Arabidopsis thaliana: 4 reactions and 25 genes.

- alpha-D-Glucose 6-phosphate <=> D-Fructose 6-phosphate in the chloroplast. alpha-D-Glucose 6-phosphate ketol-isomerase (EC 5.3.1.9), encoded by LOC107788918 or LOC107819267 or lcl_NW_015821684.1_prot_XP_016500850.1_14642 or lcl_NW_015916430.1_prot_XP_016466141.1_59027 or lcl_NW_015916430.1_prot_XP_016466143.1_59026.
- beta-D-glucose 6-phosphate <=> Glucose 1-phosphate in the chloroplast. Phosphoglucomutase (EC 5.4.2.2), encoded by LOC107761864 or LOC107782098 or lcl_NW_015792992.1_prot_XP_016515298.1_2690 or lcl_NW_015874859.1_prot_XP_016435641.1_31580 or lcl_NW_015907411.1_prot_XP_016457547.1_51260 or lcl_NW_015908324.1_prot_XP_016458416.1_52050 or lcl_NW_015908324.1_prot_XP_016458417.1_52047 or lcl_NW_015908324.1_prot_XP_016458418.1_52049 or lcl_NW_015908324.1_prot_XP_016458419.1_52046 or lcl_NW_015908324.1_prot_XP_016458420.1_52048 or lcl_NW_015923849.1_prot_XP_016472342.1_64585 or lcl_NW_015929017.1_prot_XP_016476419.1_68251.
- 2 H+, proton + Glucose 1-phosphate <=> D-Glucose 6-phosphate in the chloroplast. alpha-D-glucose 1,6-phosphomutase (EC 5.4.2.2), encoded by LOC107761864 or LOC107782098 or lcl_NW_015874859.1_prot_XP_016435641.1_31580 or lcl_NW_015908324.1_prot_XP_016458416.1_52050 or lcl_NW_015908324.1_prot_XP_016458417.1_52047 or lcl_NW_015908324.1_prot_XP_016458418.1_52049 or lcl_NW_015908324.1_prot_XP_016458419.1_52046 or lcl_NW_015908324.1_prot_XP_016458420.1_52048.
- Adenosine 5-triphosphate + H+, proton + Glucose 1-phosphate => Diphosphate, Pyrophosphate + ADP-Glucose in the chloroplast. G1P adenylyltransferase (EC 2.7.7.27), encoded by (APS2 [At1g05610] and APL2 [At1g27680]) or (APS2 [At1g05610] and APL4 [At2g21590]) or (APS2 [At1g05610] and APL3 [At4g39210]) or (APS2 [At1g05610] and (lcl_NW_015813935.1_prot_XP_016497751.1_11849 or lcl_NW_015942796.1_prot_XP_016486137.1_77006)) or (APL2 [At1g27680] and (lcl_NW_015788162.1_prot_XP_016449685.1_415 or lcl_NW_015930500.1_prot_XP_016477519.1_69242)) or (APL4 [At2g21590] and (lcl_NW_015788162.1_prot_XP_016449685.1_415 or lcl_NW_015930500.1_prot_XP_016477519.1_69242)) or (APL3 [At4g39210] and (lcl_NW_015788162.1_prot_XP_016449685.1_415 or lcl_NW_015930500.1_prot_XP_016477519.1_69242)) or ((lcl_NW_015813935.1_prot_XP_016497751.1_11849 or lcl_NW_015942796.1_prot_XP_016486137.1_77006) and (lcl_NW_015788162.1_prot_XP_016449685.1_415 or lcl_NW_015930500.1_prot_XP_016477519.1_69242)).

Subsystem: MetaCyc:starch biosynthesis